Path2Models BMID000000141197: beta-Alanine metabolism
Organism: Asticcacaulis excentricus (strain ATCC 15261 / DSM 4724 / VKM B-1370 / CB 48)
9 reactions and 14 genes.
The model assigns no subsystems; reactions are grouped by the KEGG pathway of their KEGG reaction, so a group may be only a fragment of its pathway. Arrows are two-way because the pipeline did not curate directions.

1. 4-aminobutanal:NAD+ 1-oxidoreductase (MNXR337_i), EC 1.2.1.-, 1.2.1.19, 1.2.1.3
   H2O + 4-ammoniobutanal + NAD(+) ⇌ 2 H(+) + NADH(2-) + 4-aminobutanoate  (intracellular)
   Genes: Astex_1745 or Astex_2049 or Astex_2097

2. 3-Oxopropanoate:NAD+ oxidoreductase (decarboxylating, CoA-acetylating) (MNXR3607_i), EC 1.2.1.-, 1.2.1.18, 1.2.1.27
   CoA + 3-oxopropanoate + NAD(+) ⇌ NADH(2-) + CO(2) + acetyl-CoA(4-)  (intracellular)
   Genes: Astex_1303 or Astex_3583 or MetaCyc_GJ7A_3645_MONOMER or MetaCyc_GJ7A_1320_MONOMER

3. 3-Oxopropanoate:NADP+ oxidoreductase (decarboxylating, CoA-acetylating) (MNXR5704_i), EC 1.2.1.-, 1.2.1.18
   CO(2) + acetyl-CoA(4-) + NADPH ⇌ CoA + 3-oxopropanoate + NADP(+)  (intracellular)
   Genes: Astex_1303 or Astex_3583

4. L-Alanine:3-oxopropanoate aminotransferase (MNXR738_i), EC 2.6.1.18
   3-oxopropanoate + L-alanine zwitterion ⇌ beta-alanine zwitterion + pyruvate  (intracellular)
   Genes: Astex_1797

5. (R)-Pantoate:beta-alanine ligase (AMP-forming) (MNXR4088_i), EC 6.3.2.1
   H(+) + diphosphate(3-) + AMP + (R)-pantothenate ⇌ beta-alanine zwitterion + ATP + (R)-pantoate  (intracellular)
   Genes: Astex_1497 or MetaCyc_GJ7A_1515_MONOMER

6. L-aspartate 1-carboxy-lyase (beta-alanine-forming) (MNXR855_i), EC 4.1.1.11, 4.1.1.15
   H(+) + L-aspartate(1-) ⇌ CO(2) + beta-alanine zwitterion  (intracellular)
   Genes: Astex_0286 or MetaCyc_GJ7A_286_MONOMER

7. 3-aminopropanal:NAD+ oxidoreductase (MNXR938_i), EC 1.2.1.-, 1.2.1.19, 1.2.1.3, 1.2.1.5, 1.2.1.8
   H2O + 3-ammoniopropanal + NAD(+) ⇌ 2 H(+) + NADH(2-) + beta-alanine zwitterion  (intracellular)
   Genes: Astex_1745 or Astex_2049 or Astex_2097

8. beta-alanine:2-oxoglutarate aminotransferase (MNXR32735_i), EC 2.6.1.19, 2.6.1.55
   3-oxopropanoate + L-glutamate ⇌ beta-alanine zwitterion + 2-oxoglutarate  (intracellular)
   Genes: Astex_1797

9. 3-Hydroxypropionyl-CoA hydro-lyase (MNXR4458_i), EC 4.2.1.116, 4.2.1.17
   H2O + acryloyl-CoA(4-) ⇌ 3-hydroxypropanoyl-CoA(4-)  (intracellular)
   Genes: Astex_1079 or Astex_2034